One subsystem of AGORA2 Lactobacillus iners AB 1, a genome-scale metabolic model of Lactobacillus iners AB 1, version 2.01: 20 reactions and 31 genes.
Reactions are grouped by the subsystem they have in other AGORA2 strains.

1. alpha-D-Hexose 1-phosphate 1,6-phosphomutase
   alpha-D-Hexose 1-phosphate <-> alpha-D-Hexose 6-phosphate  (cytoplasm)
   Genes: LINAB1_RS0103370 or WP_010222291.1

2. alcohol dehydrogenase (ethanol), EC 1.1.1.1, 1.1.1.71
   Ethanol + NAD+ <-> Acetaldehyde + H+ + NADH  (cytoplasm)
   Genes: LINAB1_RS0106300 or LINAB1_RS0106300

3. Enolase, EC 4.2.1.11
   D-Glycerate 2-phosphate <-> H2O + Phosphoenolpyruvate  (cytoplasm)
   Genes: 713605.5.100_3.peg or 713605.5.879_3.peg

4. Pyruvate Kinase, EC 2.7.1.40
   ADP + H+ + Phosphoenolpyruvate -> ATP + Pyruvate  (cytoplasm)
   Genes: 713605.5.980_36.peg

5. L-Lactate Dehydrogenase, EC 1.1.1.27
   L-lactate + NAD+ <-> H+ + NADH + Pyruvate  (cytoplasm)
   Genes: WP_006729510.1 or WP_006729607.1 or LINAB1_RS0100475 or LINAB1_RS0100970 or WP_006729510.1 or WP_006729607.1 or LINAB1_RS0100475 or LINAB1_RS0100970

6. fructose-1-phosphate kinase, EC 2.7.1.56
   ATP + D-Fructose 1-phosphate -> ADP + D-Fructose 1,6-bisphosphate + H+  (cytoplasm)
   Genes: LINAB1_RS0103495 and (WP_006729850.1 or LINAB1_RS0104390 or LINAB1_RS0103495)

7. Fructose-Bisphosphate Aldolase, EC 4.1.2.13
   D-Fructose 1,6-bisphosphate <-> Dihydroxyacetone phosphate + Glyceraldehyde 3-phosphate  (cytoplasm)
   Genes: 713605.5.472_5.peg

8. Triose-Phosphate Isomerase, EC 5.3.1.1
   Dihydroxyacetone phosphate <-> Glyceraldehyde 3-phosphate  (cytoplasm)
   Genes: 713605.5.101_45.peg

9. Glyceraldehyde-3-Phosphate Dehydrogenase, EC 1.2.1.12, 1.2.1.59
   Glyceraldehyde 3-phosphate + NAD+ + phosphate <-> 3-Phospho-D-glyceroyl phosphate + H+ + NADH  (cytoplasm)
   Genes: LINAB1_RS0100580

10. Phosphoglycerate Kinase, EC 2.7.2.3
   3-Phospho-D-glycerate + ATP <-> 3-Phospho-D-glyceroyl phosphate + ADP  (cytoplasm)
   Genes: 713605.5.102_30.peg

11. aldose 1-epimerase (glucose), reversible, EC 5.1.3.3
   beta D-glucose <-> D-glucose  (cytoplasm)
   Genes: G6Z82_RS03200 or WP_006728934.1

12. Hexokinase (D-Glucose:ATP), EC 2.7.1.1, 2.7.1.2
   ATP + D-glucose -> ADP + D-Glucose 6-phosphate + H+  (cytoplasm)

13. alpha-D-Glucose 6-phosphate ketol-isomerase, EC 5.3.1.9
   D-Glucose 6-phosphate <-> beta-D-glucose 6-phosphate  (cytoplasm)
   Genes: WP_006729226.1 or LINAB1_RS0103805

14. beta-D-Glucose 6-phosphate ketol-isomerase, EC 5.3.1.9
   beta-D-glucose 6-phosphate <-> D-Fructose 6-phosphate  (cytoplasm)
   Genes: WP_006729226.1 or LINAB1_RS0103805

15. Phosphofructokinase, EC 2.7.1.11
   ATP + D-Fructose 6-phosphate -> ADP + D-Fructose 1,6-bisphosphate + H+  (cytoplasm)
   Genes: 713605.5.981_22.peg

16. Glucose-6-Phosphate Isomerase, EC 5.3.1.9
   D-Glucose 6-phosphate <-> D-Fructose 6-phosphate  (cytoplasm)
   Genes: 713605.5.725_27.peg

17. phosphoglucomutase, EC 5.4.2.2
   beta D-Glucose 1-phosphate <-> beta-D-glucose 6-phosphate  (cytoplasm)
   Genes: WP_010222291.1 or LINAB1_RS0103370 or LINAB1_RS0103370 or WP_010222291.1

18. Phosphoglucomutase, EC 5.4.2.2, 5.4.2.5, 5.4.2.8
   D-Glucose 1-phosphate <-> D-Glucose 6-phosphate  (cytoplasm)
   Genes: LINAB1_RS0100630 or WP_006729576.1 or LINAB1_RS0103370 or WP_010222291.1

19. Phosphofructokinase, EC 2.7.1.11
   ATP + D-Tagatose 6-phosphate -> ADP + H+ + D-Tagatose 1,6-biphosphate  (cytoplasm)
   Genes: (LINAB1_RS0103495 and (LINAB1_RS0103495 or LINAB1_RS0104390 or WP_006729850.1)) or LINAB1_RS0105115 or LINAB1_RS0102250 or LINAB1_RS0102255

20. Phosphoglycerate Mutase, EC 5.4.2.1, 5.4.2.11, 5.4.2.12
   D-Glycerate 2-phosphate <-> 3-Phospho-D-glycerate  (cytoplasm)
   Genes: 713605.5.238_33.peg or 713605.5.668_33.peg or 713605.5.7_33.peg

Genes: LINAB1_RS0103370, WP_010222291.1, LINAB1_RS0106300, 713605.5.100_3.peg, 713605.5.879_3.peg, 713605.5.472_5.peg, LINAB1_RS0103495, WP_006729850.1, LINAB1_RS0104390, WP_006729226.1, LINAB1_RS0103805, G6Z82_RS03200, WP_006728934.1, LINAB1_RS0100580, WP_006729510.1, WP_006729607.1, LINAB1_RS0100475, LINAB1_RS0100970, 713605.5.981_22.peg, LINAB1_RS0105115, LINAB1_RS0102250, LINAB1_RS0102255, 713605.5.725_27.peg, 713605.5.102_30.peg, 713605.5.238_33.peg, 713605.5.668_33.peg, 713605.5.7_33.peg, LINAB1_RS0100630, WP_006729576.1, 713605.5.980_36.peg, 713605.5.101_45.peg

Subsystem: Glycolysis/gluconeogenesis